Citrate cycle (TCA cycle) in Pseudomonas aeruginosa
Subsystem of Pseudomonas_aeruginosa_F30658_SEED_model (liaochen1988/Source_code_for_Pseudomonas_Metabolomics_Paper), a genome-scale metabolic model of Pseudomonas aeruginosa. It holds 10 reactions and 14 genes.
The model file names no subsystems; reactions are grouped by the subsystem or pathway that their identifiers have in BiGG, VMH, KEGG or MetaCyc, so a group may be only a fragment of its pathway.

- ATP + CoA + Succinate <=> ADP + Phosphate + Succinyl-CoA in the cytosol_0. Succinate:CoA ligase (ADP-forming) (EC 6.2.1.5), encoded by fig|287.6614.peg.4167 and fig|287.6614.peg.4166.
- Succinyl-CoA + Dihydrolipoamide <=> CoA + S-Succinyldihydrolipoamide in the cytosol_0. succinyl-CoA:enzyme N6-(dihydrolipoyl)lysine S-succinyltransferase (EC 2.3.1.61), encoded by fig|287.6614.peg.4169.
- Lipoamide + 3-Carboxy-1-hydroxypropyl-ThPP <=> TPP + S-Succinyldihydrolipoamide in the cytosol_0. 3-Carboxy-1-hydroxypropyl-ThPP:lipoamde (EC 1.2.4.2), encoded by fig|287.6614.peg.4170 or fig|287.6614.peg.6670.
- 2-Oxoglutarate + TPP + H+ => CO2 + 3-Carboxy-1-hydroxypropyl-ThPP in the cytosol_0. 2-Oxoglutarate:Thiamin diphosphate 2-oxidoreductase(decarboxylating (EC 1.2.4.2), encoded by fig|287.6614.peg.4170 or fig|287.6614.peg.6670.
- L-Malate <=> H2O + Fumarate in the cytosol_0. S malate hydro lyase fumarate forming (EC 4.2.1.2), encoded by fig|287.6614.peg.5304 or (fig|287.6614.peg.4928 or fig|287.6614.peg.5444).
- NADP + Isocitrate <=> NADPH + H+ + Oxalosuccinate in the cytosol_0. Isocitrate:NADP+ oxidoreductase (decarboxylating) (EC 1.1.1.42), encoded by fig|287.6614.peg.2790 or fig|287.6614.peg.2791.
- H+ + Oxalosuccinate => CO2 + 2-Oxoglutarate in the cytosol_0. oxalosuccinate carboxy lyase 2 oxoglutarate forming (EC 1.1.1.42, 4.1.1.-), encoded by fig|287.6614.peg.2790 or fig|287.6614.peg.2791.
- Isocitrate <=> H2O + cis-Aconitate in the cytosol_0. isocitrate hydro lyase cis aconitate forming (EC 4.2.1.3), encoded by fig|287.6614.peg.3959 or ((fig|287.6614.peg.4196 or fig|287.6614.peg.3959) and fig|287.6614.peg.4196).
- Citrate <=> H2O + cis-Aconitate in the cytosol_0. citrate hydro lyase cis aconitate forming (EC 4.2.1.3, 4.2.1.4), encoded by fig|287.6614.peg.3959 or ((fig|287.6614.peg.4196 or fig|287.6614.peg.3959) and fig|287.6614.peg.4196).
- H2O + Acetyl-CoA + Oxaloacetate => CoA + H+ + Citrate in the cytosol_0. acetyl CoA oxaloacetate C acetyltransferase thioester hydrolysing (EC 2.3.3.1, 2.3.3.16, 2.3.3.3), encoded by fig|287.6614.peg.4175 or fig|287.6614.peg.1308.